Cardiolipin Biosynthesis CL(i-14:0/16:0/18:2(9Z,11Z)/a-25:0) (SMP0315647, PW321312)

Organism: Mus musculus
Category: Metabolite Pathway / Metabolic
Propagated by homology from PW237450

Summary
Cardiolipin (CL) is an important component of the inner mitochondrial membrane where it constitutes about 20% of the total lipid composition. It is essential for the optimal function of numerous enzymes that are involved in mitochondrial energy metabolism (Wikipedia). Cardiolipin biosynthesis occurs mainly in the mitochondria, but there also exists an alternative synthesis route for CDP-diacylglycerol that takes place in the endoplasmic reticulum. This second route may supplement this pathway. All membrane-localized enzymes are coloured dark green in the image. First, dihydroxyacetone phosphate (or glycerone phosphate) from glycolysis is used by the cytosolic enzyme glycerol-3-phosphate dehydrogenase [NAD(+)] to synthesize sn-glycerol 3-phosphate. Second, the mitochondrial outer membrane enzyme glycerol-3-phosphate acyltransferase esterifies an acyl-group to the sn-1 position of sn-glycerol 3-phosphate to form 1-acyl-sn-glycerol 3-phosphate (lysophosphatidic acid or LPA). Third, the enzyme 1-acyl-sn-glycerol-3-phosphate acyltransferase converts LPA into phosphatidic acid (PA or 1,2-diacyl-sn-glycerol 3-phosphate) by esterifying an acyl-group to the sn-2 position of the glycerol backbone. PA is then transferred to the inner mitochondrial membrane to continue cardiolipin synthesis. Fourth, magnesium-dependent phosphatidate cytidylyltransferase catalyzes the conversion of PA into CDP-diacylglycerol. Fifth, CDP-diacylglycerol--glycerol-3-phosphate 3-phosphatidyltransferase synthesizes phosphatidylglycerophosphate (PGP). Sixth, phosphatidylglycerophosphatase and protein-tyrosine phosphatase dephosphorylates PGP to form phosphatidylglycerol (PG). Last, cardiolipin synthase catalyzes the synthesis of cardiolipin by transferring a phosphatidyl group from a second CDP-diacylglycerol to PG. It requires a divalent metal cation cofactor.

Proteins
Glycerol-3-phosphate dehydrogenase [NAD(+)], cytoplasmic (Gpd1, P13707); Glycerol-3-phosphate dehydrogenase [NAD(+)], cytoplasmic (Gpd1, Q5DTS5); 1-Acyl-sn-glycerol-3-phosphate acyltransferase epsilon (Agpat5, Q9D1E8); 1-acyl-sn-glycerol-3-phosphate acyltransferase epsilon (Agpat5, Q8CGN6); Phosphatidate cytidylyltransferase 2 (Cds2, Q99L43); Phosphatidate cytidylyltransferase 2 (Cds2, Q6NSU1); CDP-diacylglycerol--glycerol-3-phosphate 3-phosphatidyltransferase, mitochondrial (Pgs1, Q8BHF7); CDP-diacylglycerol--glycerol-3-phosphate 3-phosphatidyltransferase, mitochondrial (Pgs1, Q8R4R7); Phosphatidylglycerophosphatase and protein-tyrosine phosphatase 1 (Ptpmt1, Q66GT5); Phosphatidylglycerophosphatase and protein-tyrosine phosphatase 1 (Ptpmt1, Q9D622); Glycerol-3-phosphate acyltransferase; Cardiolipin synthase

Genes in the diagram
Gpam, Crls1

Metabolites
CDP-DG(18:2(9Z,11Z)/a-25:0); Coenzyme A; Cytidine monophosphate; Cytidine triphosphate; Dihydroxyacetone phosphate; Glycerol 3-phosphate; Hydrogen Ion; Isotetradecanoyl-CoA; LysoPA(i-14:0/0:0); NAD; NADH; PG(16:0/16:0); Phosphate; Pyrophosphate; Water

Reactions among these elements
1. Dihydroxyacetone phosphate + NADH => Glycerol 3-phosphate + NAD; enzyme: Glycerol-3-phosphate dehydrogenase [NAD(+)], cytoplasmic (Gpd1)
2. Isotetradecanoyl-CoA + Glycerol 3-phosphate => Coenzyme A + LysoPA(i-14:0/0:0); enzyme: Glycerol-3-phosphate acyltransferase

References
PMID 3027100, PMID 3755721, PMID 3015943, PMID 1721057, PMID 16682971, PMID 16141072